1496.2126.PATRIC.KEGGprot.bhi (csbl/cdifficile_diet_interactions): Pentose phosphate pathway
Organism: an organism or community that the file does not name
16 reactions and 32 genes.
The model file names no subsystems; reactions are grouped by the subsystem or pathway that their identifiers have in BiGG, VMH, KEGG or MetaCyc, so a group may be only a fragment of its pathway.
Identifiers like cdf:CD630_02990 are KEGG genes, often of other species, which seem to stand in for this genome's matching genes.

1. Ribokinase (rxn33469_c), EC 2.7.1.15
   D-Ribose + ATP <-> ribose-5-phosphate + ADP + H+  (cytosol)
   Genes: cdf:CD630_02990 or mbj:KQ51_01759 or pvl:AOB99_08105

2. 5-phosphoribose pyrophosphorylase (rxn38273_c), EC 2.7.6.1
   ATP + ribose-5-phosphate <-> PRPP + AMP + H+  (cytosol)
   Genes: cdf:CD630_35140

3. 5-phosphoribose isomerase (rxn38284_c), EC 5.3.1.6
   ribose-5-phosphate <-> D-Ribulose5-phosphate  (cytosol)
   Genes: hor:Hore_17930 or cdf:CD630_23200 or cdf:CD630_34800

4. Erythrose-4-Phosphate Epimerase (rxn28146_c), EC 5.1.3.1
   D-Ribulose5-phosphate <-> D-Xylulose5-phosphate  (cytosol)
   Genes: cdf:CD630_23190 or ciu:G4D55_19145 or cdf:CD630_25750

5. Transketolase (rxn34273_c), EC 2.2.1.1
   alpha-D-Ribose 5-phosphate + D-Xylulose5-phosphate <-> Glyceraldehyde3-phosphate + Sedoheptulose7-phosphate  (cytosol)
   Genes: cdf:CD630_23210 or apv:Apar_0129 or cdf:CD630_34590 or cdf:CD630_23220 or cdf:CD630_34600 or rfa:A3L23_04943

6. Transaldolase (rxn33318_c), EC 2.2.1.2
   Sedoheptulose7-phosphate + Glyceraldehyde3-phosphate <-> D-Erythrose4-phosphate + D-fructose-6-phosphate  (cytosol)
   Genes: jeh:EJN90_09355 or pbq:C3V37_00130 or cdf:CD630_23290

7. D-Fructose 6-phosphate:D-glyceraldehyde-3-phosphate glycolaldehyde transferase (rxn27536_c), EC 2.2.1.1
   D-Xylulose5-phosphate + D-Erythrose4-phosphate <-> Glyceraldehyde3-phosphate + 6-O-phosphonato-beta-D-fructofuranose  (cytosol)
   Genes: cdf:CD630_23210 or apv:Apar_0129 or cdf:CD630_34590 or cdf:CD630_23220 or cdf:CD630_34600 or rfa:A3L23_04943

8. 2-Dehydro-3-Deoxy-D-Gluconate-6-Phosphate D-Glyceraldehyde-3-Phosphate-Lyase (rxn03884_c), EC 4.1.2.-, 4.1.2.14
   2-Keto-3-deoxy-6-phosphogluconate <-> Pyruvate + Glyceraldehyde3-phosphate  (cytosol)
   Genes: str:Sterm_0677 or cdf:CD630_36260

9. 2-Deoxy-D-Ribose-5-Phosphate Acetaldehyde-Lyase (D-Glyceraldehyde-3-Phosphate-Forming) (rxn00784_c), EC 4.1.2.4
   deoxyribose-5-phosphate <-> Acetaldehyde + Glyceraldehyde3-phosphate  (cytosol)
   Genes: cdf:CD630_15020

10. D-Arabino-Hex-3-Ulose-6-Phosphate Isomerase (rxn16622_c), EC 5.3.1.27
   D-arabino-6-Phospho-hex-3-ulose <-> 6-O-phosphonato-beta-D-fructofuranose  (cytosol)
   Genes: ast:Asulf_00165 or mfv:Mfer_1158

11. Phosphogluconate Dehydrogenase (Decarboxylating) (rxn38009_c), EC 1.1.1.351, 1.1.1.44
   6-Phospho-D-gluconate + NADP <-> NADPH + CO2 + D-Ribulose5-phosphate  (cytosol)
   Genes: mkr:MKOR_00050

12. ATP:(R)-glycerate 2-phosphotransferase (rxn27876_c), EC 2.7.1.-, 2.7.1.165, 2.7.1.31
   Glycerate + ATP <-> 2-Phospho-D-glycerate + ADP + H+  (cytosol)
   Genes: cdc:CD196_2876 or caer:CSV91_07250

13. Phosphoglucomutase (rxn34262_c), EC 5.4.2.2, 5.4.2.7
   Ribose 1-phosphate <-> alpha-D-Ribose 5-phosphate  (cytosol)
   Genes: cdf:CD630_15770 or cdf:CD630_27800 or salx:SALLE_v1c03860 or cdc:CD196_1083

14. ATP:2-dehydro-3-deoxy-D-gluconate 6-phosphotransferase (rxn15220_c), EC 2.7.1.45
   ATP + 2-keto-3-deoxygluconate <-> 2-Dehydro-3-deoxy-D-galactonate 6-phosphate + ADP + H+  (cytosol)
   Genes: cdf:CD630_36400

15. 2-Deoxy-D-ribose 1-phosphate 1,5-phosphomutase (rxn01986_c), EC 5.4.2.7
   deoxyribose-1-phosphate <-> deoxyribose-5-phosphate  (cytosol)
   Genes: cdc:CD196_1083

16. Deoxyribokinase (rxn01987_c), EC 2.7.1.15
   deoxyribose-5-phosphate + ADP + H+ <-> Thyminose + ATP  (cytosol)
   Genes: cdf:CD630_02990 or mbj:KQ51_01759 or pvl:AOB99_08105